AGORA2 Staphylococcus aureus M0103: Unassigned
Organism: Staphylococcus aureus M0103
5 reactions and 4 genes.

1. Propanoate:CoA ligase (AMP-forming) irreversible
   ATP + H+ + Propionate → Propinol adenylate + Diphosphate  (cytosol)
   Genes: SWQ_RS15540

2. Propinol Adenylate:Coa Ligase (AMP-Forming) Ec:6.2.1.17 Ec:6.2.1.1
   Propinol adenylate + CoA ⇌ AMP + H+ + Propanoyl-CoA  (cytosol)
   Genes: SWQ_RS15540
   MetaNetX MNXR5630

3. ATP:(R)-Glycerate 3-Phosphotransferase Ec:2.7.1.31
   ATP + D-glycerate → 3-Phospho-D-glycerate + ADP + H+  (cytosol)
   Genes: SWQ_RS10505 or SWQ_RS05455
   MetaNetX MNXR2756

4. Isocitrate:NADP+ Oxidoreductase (Decarboxylating) Ec:1.1.1.42
   Isocitrate + NADP+ ⇌ oxalatosuccinate(3-) + H+ + NADPH  (cytosol)
   Genes: SWQ_RS15350
   KEGG R01899; MetaNetX MNXR105340

5. Oxalosuccinate:NADP+ Oxidoreductase (Decarboxylating) Ec:1.1.1.42
   oxalatosuccinate(3-) + H+ → 2-Oxoglutarate + CO2  (cytosol)
   Genes: SWQ_RS15350
   KEGG R00268; MetaNetX MNXR105305